Cardiolipin Biosynthesis CL(i-12:0/i-13:0/i-18:0/i-21:0) (SMP0051617, PW052525)

Organism: Homo sapiens
Category: Disease

Description
Cardiolipin (CL) is an important component of the inner mitochondrial membrane where it constitutes about 20% of the total lipid composition. It is essential for the optimal function of numerous enzymes that are involved in mitochondrial energy metabolism. (Wikipedia) Cardiolipin biosynthesis occurs mainly in the mitochondria, but there also exists an alternative synthesis route for CDP-diacylglycerol that takes place in the endoplasmic reticulum. This second route may supplement this pathway. All membrane-localized enzymes are coloured dark green in the image. First, dihydroxyacetone phosphate (or glycerone phosphate) from glycolysis is used by the cytosolic enzyme glycerol-3-phosphate dehydrogenase [NAD(+)] to synthesize sn-glycerol 3-phosphate. Second, the mitochondrial outer membrane enzyme glycerol-3-phosphate acyltransferase esterifies an acyl-group to the sn-1 position of sn-glycerol 3-phosphate to form 1-acyl-sn-glycerol 3-phosphate (lysophosphatidic acid or LPA). Third, the enzyme 1-acyl-sn-glycerol-3-phosphate acyltransferase converts LPA into phosphatidic acid (PA or 1,2-diacyl-sn-glycerol 3-phosphate) by esterifying an acyl-group to the sn-2 position of the glycerol backbone. PA is then transferred to the inner mitochondrial membrane to continue cardiolipin synthesis. Fourth, magnesium-dependent phosphatidate cytidylyltransferase catalyzes the conversion of PA into CDP-diacylglycerol. Fifth, CDP-diacylglycerol--glycerol-3-phosphate 3-phosphatidyltransferase synthesizes phosphatidylglycerophosphate (PGP). Sixth, phosphatidylglycerophosphatase and protein-tyrosine phosphatase dephosphorylates PGP to form phosphatidylglycerol (PG). Last, cardiolipin synthase catalyzes the synthesis of cardiolipin by transferring a phosphatidyl group from a second CDP-diacylglycerol to PG. It requires a divalent metal cation cofactor. Newly synthesized cardiolipins undergo remodeling, a process carried out by the enzyme tafazzin. A mutated tafazzin gene disrupts this post-synthetic remodeling and causes Barth syndrome (BTHS), an X-linked human disease (PMID: 16973164). BTHS patients seem to lack acyl specificity and consequently, many potential cardiolipin species can exist (PMID: 16226238).

Reactions
1. NADH + Dihydroxyacetone phosphate + Hydrogen Ion => NAD + Glycerol 3-phosphate; catalysed by Glycerol-3-phosphate dehydrogenase [NAD(+)], cytoplasmic (GPD1)
2. Isododecanoyl-CoA + Glycerol 3-phosphate => Coenzyme A + LPA(i-12:0/0:0); catalysed by Glycerol-3-phosphate acyltransferase 1, mitochondrial (GPAM)
3. LPA(i-12:0/0:0) + Isotridecanoyl-CoA => PA(i-12:0/i-13:0) + Coenzyme A; catalysed by 1-acyl-sn-glycerol-3-phosphate acyltransferase epsilon (AGPAT5)
4. PA(i-12:0/i-13:0) + Cytidine triphosphate => Pyrophosphate + CDP-DG(i-12:0/i-13:0); catalysed by Phosphatidate cytidylyltransferase 2 (CDS2); EC 2.7.7.41
5. CDP-DG(i-12:0/i-13:0) + Glycerol 3-phosphate => Cytidine monophosphate + PGP(i-12:0/i-13:0); catalysed by CDP-diacylglycerol--glycerol-3-phosphate 3-phosphatidyltransferase, mitochondrial (PGS1); EC 2.7.8.5
6. Water + PGP(i-12:0/i-13:0) => PG(i-12:0/i-13:0) + Phosphate; catalysed by Phosphatidylglycerophosphatase and protein-tyrosine phosphatase 1 (PTPMT1)
7. CDP-DG(i-18:0/i-21:0) + PG(i-12:0/i-13:0) => Cytidine monophosphate + CL(i-12:0/i-13:0/i-18:0/i-21:0); catalysed by Cardiolipin synthase (CRLS1)

Linked pathways
Glycolysis via Dihydroxyacetone phosphate

Proteins
Phosphatidate cytidylyltransferase 2 (CDS2, O95674); Cardiolipin synthase (CRLS1, Q9UJA2); CDP-diacylglycerol--glycerol-3-phosphate 3-phosphatidyltransferase, mitochondrial (PGS1, Q32NB8); Glycerol-3-phosphate acyltransferase 1, mitochondrial (GPAM, Q9HCL2); Glycerol-3-phosphate dehydrogenase [NAD(+)], cytoplasmic (GPD1, P21695); Phosphatidylglycerophosphatase and protein-tyrosine phosphatase 1 (PTPMT1, Q8WUK0); 1-acyl-sn-glycerol-3-phosphate acyltransferase epsilon (AGPAT5, Q9NUQ2)

Metabolites
CDP-DG(i-12:0/i-13:0); CDP-DG(i-18:0/i-21:0); CL(i-12:0/i-13:0/i-18:0/i-21:0); Coenzyme A; Cytidine monophosphate; Cytidine triphosphate; Dihydroxyacetone phosphate; Glycerol 3-phosphate; Hydrogen Ion; Isododecanoyl-CoA; Isotridecanoyl-CoA; LPA(i-12:0/0:0); NAD; NADH; PA(i-12:0/i-13:0); PG(i-12:0/i-13:0); PGP(i-12:0/i-13:0); Phosphate; Pyrophosphate; Water

References
PMID 16678169, PMID 21173190, PMID 22409430, PMID 18238778, PMID 16460752, PMID 24549054, PMID 7772607, PMID 14702039, PMID 17974005